One subsystem of Path2Models BMID000000141707, a genome-scale metabolic model of Psychrobacter arcticus (strain DSM 17307 / 273-4): 12 reactions and 15 genes.
The model assigns no subsystems; reactions are grouped by the KEGG pathway of their KEGG reaction, so a group may be only a fragment of its pathway. Arrows are two-way because the pipeline did not curate directions.

1. R07899, EC 2.3.1.16
   CoA + OPC4-3-ketoacyl-CoA <=> acetyl-CoA(4-) + jasmonoyl-CoA  (intracellular)
   Genes: Psyc_1933 or MetaCyc_GI3A_1342_MONOMER or MetaCyc_GI3A_1978_MONOMER
   KEGG R07899

2. R07902, EC 3.1.2.20, 3.2.1.-
   H2O + jasmonoyl-CoA <=> H(+) + CoA + (+)-7-iso-jasmonate  (intracellular)
   Genes: MetaCyc_GI3A_1199_MONOMER or MetaCyc_GI3A_2035_MONOMER
   KEGG R07902

3. R07895, EC 2.3.1.16
   CoA + OPC6-3-ketoacyl-CoA <=> acetyl-CoA(4-) + OPC4-CoA  (intracellular)
   Genes: Psyc_1933 or MetaCyc_GI3A_1342_MONOMER or MetaCyc_GI3A_1978_MONOMER
   KEGG R07895

4. R07891, EC 2.3.1.16
   CoA + OPC8-3-ketoacyl-CoA <=> acetyl-CoA(4-) + OPC6-CoA  (intracellular)
   Genes: Psyc_1933 or MetaCyc_GI3A_1342_MONOMER or MetaCyc_GI3A_1978_MONOMER
   KEGG R07891

5. R07859, EC 3.1.1.4
   alpha-linolenate + 1-acylglycerophosphocholine <=> a 1,2-diacyl-sn-glycero-3-phosphocholine + H2O  (intracellular)
   Genes: Psyc_0231
   KEGG R07859

6. R07860, EC 3.1.1.32
   2-acylglycerophosphocholine + alpha-linolenate <=> a 1,2-diacyl-sn-glycero-3-phosphocholine + H2O  (intracellular)
   Genes: Psyc_0231
   KEGG R07860

7. R07898, EC 1.1.1.211, 1.1.1.35
   H(+) + NADH(2-) + OPC4-3-ketoacyl-CoA <=> OPC4-3-hydroxyacyl-CoA + NAD(+)  (intracellular)
   Genes: MetaCyc_GI3A_849_MONOMER or MetaCyc_GI3A_1202_MONOMER or MetaCyc_GI3A_1432_MONOMER or MetaCyc_GI3A_1979_MONOMER
   KEGG R07898

8. R07897, EC 4.2.1.17, 4.2.1.74
   H2O + OPC4-trans-2-enoyl-CoA <=> OPC4-3-hydroxyacyl-CoA  (intracellular)
   Genes: MetaCyc_GI3A_359_MONOMER or MetaCyc_GI3A_780_MONOMER or MetaCyc_GI3A_931_MONOMER or MetaCyc_GI3A_932_MONOMER or MetaCyc_GI3A_1203_MONOMER
   KEGG R07897

9. R07894, EC 1.1.1.211, 1.1.1.35
   H(+) + NADH(2-) + OPC6-3-ketoacyl-CoA <=> OPC6-3-hydroxyacyl-CoA + NAD(+)  (intracellular)
   Genes: MetaCyc_GI3A_849_MONOMER or MetaCyc_GI3A_1202_MONOMER or MetaCyc_GI3A_1432_MONOMER or MetaCyc_GI3A_1979_MONOMER
   KEGG R07894

10. R07893, EC 4.2.1.17, 4.2.1.74
   H2O + OPC6-trans-2-enoyl-CoA <=> OPC6-3-hydroxyacyl-CoA  (intracellular)
   Genes: MetaCyc_GI3A_359_MONOMER or MetaCyc_GI3A_780_MONOMER or MetaCyc_GI3A_931_MONOMER or MetaCyc_GI3A_932_MONOMER or MetaCyc_GI3A_1203_MONOMER
   KEGG R07893

11. R07890, EC 1.1.1.211, 1.1.1.35
   H(+) + NADH(2-) + OPC8-3-ketoacyl-CoA <=> OPC8-3-hydroxyacyl-CoA + NAD(+)  (intracellular)
   Genes: MetaCyc_GI3A_849_MONOMER or MetaCyc_GI3A_1202_MONOMER or MetaCyc_GI3A_1432_MONOMER or MetaCyc_GI3A_1979_MONOMER
   KEGG R07890

12. R07889, EC 4.2.1.17, 4.2.1.74
   H2O + OPC8-trans-2-enoyl-CoA <=> OPC8-3-hydroxyacyl-CoA  (intracellular)
   Genes: MetaCyc_GI3A_359_MONOMER or MetaCyc_GI3A_780_MONOMER or MetaCyc_GI3A_931_MONOMER or MetaCyc_GI3A_932_MONOMER or MetaCyc_GI3A_1203_MONOMER
   KEGG R07889

Subsystem: alpha-Linolenic acid metabolism